Pathway: Oxidative phosphorylation - Staphylococcus aureus subsp. aureus USA300_TCH1516 (CA-MRSA)
KEGG pathway sax00190
Organism: Staphylococcus aureus subsp. aureus USA300_TCH1516 (CA-MRSA) (Prokaryotes > Bacteria > Bacilli > Staphylococcus)
Derived from the reference map by orthology, which does not show that the pathway is active here.
Class: Metabolism > Energy metabolism

## Reactions
- Succinate + Quinone => Fumarate + Hydroquinone. Quinone + Succinate <=> Hydroquinone + Fumarate (R02164, EC 1.3.5.1). Catalysed by succinate dehydrogenase flavoprotein subunit: sdhA1 (USA300HOU_1084); succinate dehydrogenase iron-sulfur subunit: sdhB1 (USA300HOU_1085); succinate dehydrogenase cytochrome b subunit: sdhC (USA300HOU_1083).

## Other genes on the map
- USA300HOU_0902: NADH dehydrogenase [K03885; EC 1.6.5.9]
- ctaB (USA300HOU_1054): protoheme IX farnesyltransferase [K02257; EC 2.5.1.141]
- ctaA (USA300HOU_1053): cytochrome oxidase assembly protein [K02259; EC 1.17.99.9]
- qoxD (USA300HOU_1002): possible cytochrome c oxidase subunit IV [K02829; EC 7.1.1.5]
- qoxC (USA300HOU_1003): quinol oxidase subunit III [K02828; EC 7.1.1.5]
- qoxB (USA300HOU_1004): quinol oxidase subunit I [K02827; EC 7.1.1.5]
- qoxA (USA300HOU_1005): quinol oxidase subunit II [K02826; EC 7.1.1.5]
- cydA (USA300HOU_1028): cytochrome d ubiquinol oxidase subunit I [K00425; EC 7.1.1.7]
- cydB (USA300HOU_1029): cytochrome d ubiquinol oxidase subunit II [K00426; EC 7.1.1.7]
- atpA (USA300HOU_2095): F-ATPase superfamily proton(H+)-or sodium (Na+)-translocating F-type ATPase epsilon alpha subunit [K02111; EC 7.1.2.2, 7.2.2.1]
- atpD (USA300HOU_2093): F-ATPase superfamily proton(H+)-or sodium (Na+)-translocating F-type ATPase beta subunit [K02112; EC 7.1.2.2, 7.2.2.1]
- atpG (USA300HOU_2094): F-ATPase superfamily proton (H+)-or sodium (Na+)-translocating F-type ATPase gamma subunit [K02115]
- atpH (USA300HOU_2096): F-ATPase superfamily proton (H+)-or sodium (Na+)-translocating F-type ATPase delta subunit [K02113]
- atpC (USA300HOU_2092): F-ATPase superfamily proton(H+)-or sodium (Na+)-translocating F-type ATPase epsilon subunit [K02114]
- atpB (USA300HOU_2099): F-ATPase superfamily proton(H+)-or sodium (Na+)-translocating F-type ATPase subunit A [K02108]
- atpF (USA300HOU_2097): F-ATPase superfamily proton(H+)-or sodium (Na+)-translocating F-type ATPase epsilon subunit subunit B [K02109]
- atpE (USA300HOU_2098): F-ATPase superfamily proton(H+)-or sodium (Na+)-translocating F-type ATPase epsilon subunit subunit C [K02110]
- ppaC (USA300HOU_1921): inorganic diphosphatase [K15986; EC 3.6.1.1]

## Compounds on the reference map, across all species
H2O; ATP; NAD+; NADH; Oxygen; ADP; Orthophosphate; Diphosphate; Succinate; H+; Fumarate; Triphosphate

## Modules complete in this genome
- Cytochrome aa3-600 menaquinol oxidase (M00416)
- F-type ATPase, prokaryotes and chloroplasts (M00157)
